A KEGG organism pathway
Organism: Paenibacillus sp. IHB B 3084 (Prokaryotes > Bacteria > Bacilli > Paenibacillus)
Projected from a reference pathway through KEGG orthologs, so not all of it need apply to this organism.

Reaction sequence 1
Step 1: beta-D-Glucose 6-phosphate => D-Glucono-1,5-lactone 6-phosphate. beta-D-Glucose 6-phosphate + NADP+ <=> D-Glucono-1,5-lactone 6-phosphate + NADPH + H+ (R02736, EC 1.1.1.363, 1.1.1.49). Catalysed by glucose-6-phosphate 1-dehydrogenase: ASL14_00710, ASL14_17080. Alternatively: beta-D-Glucose 6-phosphate + NAD+ <=> D-Glucono-1,5-lactone 6-phosphate + NADH + H+ (R10907, EC 1.1.1.363). Catalysed by glucose-6-phosphate 1-dehydrogenase: ASL14_00710, ASL14_17080.
Step 2: D-Glucono-1,5-lactone 6-phosphate => 6-Phospho-D-gluconate. D-Glucono-1,5-lactone 6-phosphate + H2O <=> 6-Phospho-D-gluconate (R02035, EC 3.1.1.31). Catalysed by 6-phosphogluconolactonase: ASL14_00680, ASL14_09500.
Step 3: 6-Phospho-D-gluconate => D-Ribulose 5-phosphate. 6-Phospho-D-gluconate + NADP+ <=> D-Ribulose 5-phosphate + CO2 + NADPH + H+ (R01528, EC 1.1.1.44). Catalysed by 6-phosphogluconate dehydrogenase: ASL14_00705. Alternatively: 6-Phospho-D-gluconate + NAD+ <=> D-Ribulose 5-phosphate + CO2 + NADH + H+ (R10221, EC 1.1.1.343). Catalysed by 6-phosphogluconate dehydrogenase: ASL14_00705.
Step 4: D-Ribulose 5-phosphate <=> D-Xylulose 5-phosphate (R01529, EC 5.1.3.1). Catalysed by ribulose-phosphate 3-epimerase: ASL14_08755, ASL14_22510.
Step 5: From the product of step 3: D-Ribulose 5-phosphate <=> D-Ribose 5-phosphate. D-Ribose 5-phosphate <=> D-Ribulose 5-phosphate (R01056, EC 5.3.1.6). Catalysed by ribose 5-phosphate isomerase A: ASL14_01870; ribose 5-phosphate isomerase B: ASL14_08750.
Step 6: D-Ribose 5-phosphate + D-Xylulose 5-phosphate <=> Sedoheptulose 7-phosphate + D-Glyceraldehyde 3-phosphate. Sedoheptulose 7-phosphate + D-Glyceraldehyde 3-phosphate <=> D-Ribose 5-phosphate + D-Xylulose 5-phosphate (R01641, EC 2.2.1.1). Catalysed by transketolase: ASL14_02795, ASL14_04870, ASL14_22015.
Step 7: Sedoheptulose 7-phosphate + D-Glyceraldehyde 3-phosphate <=> D-Erythrose 4-phosphate + D-Fructose 6-phosphate (R08575, EC 2.2.1.2). Catalysed by transaldolase: ASL14_01905.
Step 8: D-Erythrose 4-phosphate + D-Xylulose 5-phosphate <=> D-Fructose 6-phosphate + D-Glyceraldehyde 3-phosphate. D-Fructose 6-phosphate + D-Glyceraldehyde 3-phosphate <=> D-Erythrose 4-phosphate + D-Xylulose 5-phosphate (R01067, EC 2.2.1.1). Catalysed by transketolase: ASL14_02795, ASL14_04870, ASL14_22015.
Step 9: D-Fructose 6-phosphate <=> alpha-D-Glucose 6-phosphate. alpha-D-Glucose 6-phosphate <=> D-Fructose 6-phosphate (R13199, EC 5.3.1.9). Catalysed by glucose-6-phosphate isomerase: ASL14_04855.
Step 10: alpha-D-Glucose 6-phosphate <=> beta-D-Glucose 6-phosphate (R02739, EC 5.3.1.9). Catalysed by glucose-6-phosphate isomerase: ASL14_04855.

Reaction sequence 2
Step 1: alpha-D-Glucose => alpha-D-Glucose 6-phosphate. ATP + alpha-D-Glucose <=> ADP + alpha-D-Glucose 6-phosphate (R01786, EC 2.7.1.2). Catalysed by glucokinase: ASL14_10095, ASL14_10975.
Step 2: alpha-D-Glucose 6-phosphate <=> D-Fructose 6-phosphate. Reaction R13199 (ASL14_04855), as in step 9 of reaction sequence 1.
Step 3: D-Fructose 6-phosphate => D-Fructose 1,6-bisphosphate. ATP + D-Fructose 6-phosphate <=> ADP + D-Fructose 1,6-bisphosphate (R00756, EC 2.7.1.11). Catalysed by 6-phosphofructokinase 1: ASL14_02430.
Step 4: D-Fructose 1,6-bisphosphate <=> Glycerone phosphate + D-Glyceraldehyde 3-phosphate (R01068, EC 4.1.2.13). Catalysed by fructose-bisphosphate aldolase, class II: ASL14_11185.
Step 5: Glycerone phosphate <=> D-Glyceraldehyde 3-phosphate. D-Glyceraldehyde 3-phosphate <=> Glycerone phosphate (R01015, EC 5.3.1.1). Catalysed by triosephosphate isomerase (TIM): tpiA (ASL14_10915).
Step 6: D-Glyceraldehyde 3-phosphate <=> 3-Phospho-D-glyceroyl phosphate. D-Glyceraldehyde 3-phosphate + Orthophosphate + NAD+ <=> 3-Phospho-D-glyceroyl phosphate + NADH + H+ (R01061, EC 1.2.1.12). Catalysed by glyceraldehyde 3-phosphate dehydrogenase (phosphorylating): ASL14_10925.
Step 7: 3-Phospho-D-glyceroyl phosphate <=> 3-Phospho-D-glycerate. ATP + 3-Phospho-D-glycerate <=> ADP + 3-Phospho-D-glyceroyl phosphate (R01512, EC 2.7.2.3). Catalysed by phosphoglycerate kinase: pgk (ASL14_10920).
Step 8: 3-Phospho-D-glycerate <=> 2-Phospho-D-glycerate. 2-Phospho-D-glycerate <=> 3-Phospho-D-glycerate (R01518, EC 5.4.2.11, 5.4.2.12). Catalysed by 2,3-bisphosphoglycerate-dependent phosphoglycerate mutase: ASL14_08275, ASL14_11340, gpmA (ASL14_13450), ASL14_20680; 2,3-bisphosphoglycerate-independent phosphoglycerate mutase: ASL14_10910.
Step 9: 2-Phospho-D-glycerate <=> Phosphoenolpyruvate. 2-Phospho-D-glycerate <=> Phosphoenolpyruvate + H2O (R00658, EC 4.2.1.11). Catalysed by enolase 1/2/3: eno (ASL14_10905).
Step 10: Phosphoenolpyruvate => Pyruvate. ATP + Pyruvate <=> ADP + Phosphoenolpyruvate (R00200, EC 2.7.1.40). Catalysed by pyruvate kinase: ASL14_03135, ASL14_10385.

Reaction sequence 3
Step 1: Acetyl-CoA + Oxaloacetate <=> Citrate. Citrate + CoA <=> Acetyl-CoA + H2O + Oxaloacetate (R00351, EC 2.3.3.5). Catalysed by 2-methylcitrate synthase: ASL14_03085.
Step 2: Citrate => Isocitrate. Citrate <=> cis-Aconitate + H2O (R01325, EC 4.2.1.3). Catalysed by aconitate hydratase A / 2-methylisocitrate dehydratase: ASL14_08120. Then: Isocitrate <=> cis-Aconitate + H2O (R01900, EC 4.2.1.3). Catalysed by aconitate hydratase A / 2-methylisocitrate dehydratase: ASL14_08120. Alternatively: Citrate <=> Isocitrate (R01324, EC 4.2.1.3). Catalysed by aconitate hydratase A / 2-methylisocitrate dehydratase: ASL14_08120.
Step 3: Isocitrate => 2-Oxoglutarate. Isocitrate + NADP+ <=> Oxalosuccinate + NADPH + H+ (R01899, EC 1.1.1.42). Catalysed by isocitrate dehydrogenase: ASL14_03080. Then: Oxalosuccinate <=> 2-Oxoglutarate + CO2 (R00268, EC 1.1.1.42). Catalysed by isocitrate dehydrogenase: ASL14_03080. Alternatively: Isocitrate + NADP+ <=> 2-Oxoglutarate + CO2 + NADPH + H+ (R00267, EC 1.1.1.42). Catalysed by isocitrate dehydrogenase: ASL14_03080.
Step 4: 2-Oxoglutarate + Enzyme N6-(lipoyl)lysine => [Dihydrolipoyllysine-residue succinyltransferase] S-succinyldihydrolipoyllysine. 2-Oxoglutarate + Thiamin diphosphate <=> 3-Carboxy-1-hydroxypropyl-ThPP + CO2 (R00621, EC 1.2.4.2). Catalysed by 2-oxoglutarate dehydrogenase E1 component: ASL14_04230. Then: 3-Carboxy-1-hydroxypropyl-ThPP + Enzyme N6-(lipoyl)lysine <=> [Dihydrolipoyllysine-residue succinyltransferase] S-succinyldihydrolipoyllysine + Thiamin diphosphate (R03316, EC 1.2.4.2). Catalysed by 2-oxoglutarate dehydrogenase E1 component: ASL14_04230. Alternatively: 2-Oxoglutarate + Enzyme N6-(lipoyl)lysine <=> [Dihydrolipoyllysine-residue succinyltransferase] S-succinyldihydrolipoyllysine + CO2 (R01700, EC 1.2.4.2). Catalysed by 2-oxoglutarate dehydrogenase E1 component: ASL14_04230.
Step 5: [Dihydrolipoyllysine-residue succinyltransferase] S-succinyldihydrolipoyllysine => Succinyl-CoA + Enzyme N6-(dihydrolipoyl)lysine. Succinyl-CoA + Enzyme N6-(dihydrolipoyl)lysine <=> CoA + [Dihydrolipoyllysine-residue succinyltransferase] S-succinyldihydrolipoyllysine (R02570, EC 2.3.1.61). Catalysed by 2-oxoglutarate dehydrogenase E2 component (dihydrolipoamide succinyltransferase): ASL14_04225.
Step 6: Enzyme N6-(dihydrolipoyl)lysine => Enzyme N6-(lipoyl)lysine. Enzyme N6-(dihydrolipoyl)lysine + NAD+ <=> Enzyme N6-(lipoyl)lysine + NADH + H+ (R07618, EC 1.8.1.4). Catalysed by dihydrolipoyl dehydrogenase: ASL14_02910, ASL14_22925, ASL14_25920.
Step 7: Succinyl-CoA <=> Succinate. ATP + Succinate + CoA <=> ADP + Orthophosphate + Succinyl-CoA (R00405, EC 6.2.1.5). Catalysed by succinyl-CoA synthetase alpha subunit: ASL14_01460; succinyl-CoA synthetase beta subunit: sucC (ASL14_01465).
Step 8: Succinate <=> Fumarate. Quinone + Succinate <=> Hydroquinone + Fumarate (R02164, EC 1.3.5.1). Catalysed by succinate dehydrogenase flavoprotein subunit: sdhA (ASL14_17545); succinate dehydrogenase iron-sulfur subunit: sdhB (ASL14_17550); succinate dehydrogenase cytochrome b subunit: ASL14_17540.
Step 9: Fumarate <=> (S)-Malate. (S)-Malate <=> Fumarate + H2O (R01082, EC 4.2.1.2). Catalysed by fumarate hydratase, class II: ASL14_25180.
Step 10: (S)-Malate => Oxaloacetate. (S)-Malate + NAD+ <=> Oxaloacetate + NADH + H+ (R00342, EC 1.1.1.37). Catalysed by malate dehydrogenase: ASL14_03075. Alternatively: (S)-Malate + Quinone <=> Oxaloacetate + Hydroquinone (R00361, EC 1.1.5.4). Catalysed by malate dehydrogenase (quinone): ASL14_12350.

Reaction sequence 4
Step 1: D-Ribulose 5-phosphate + Formaldehyde <=> D-arabino-Hex-3-ulose 6-phosphate (R05338, EC 4.1.2.43). Catalysed by 3-hexulose-6-phosphate synthase: ASL14_13410.
Step 2: D-arabino-Hex-3-ulose 6-phosphate <=> D-Fructose 6-phosphate (R05339, EC 5.3.1.27). Catalysed by 6-phospho-3-hexuloisomerase: ASL14_13405.
Step 3: D-Fructose 6-phosphate => D-Fructose 1,6-bisphosphate. Reaction R00756 (ASL14_02430), as in step 3 of reaction sequence 2.
Step 4: D-Fructose 1,6-bisphosphate <=> D-Glyceraldehyde 3-phosphate. Reaction R01068 (ASL14_11185), as in step 4 of reaction sequence 2.

Reaction sequence 5
Step 1: 3-Phospho-D-glycerate => 3-Phosphonooxypyruvate. 3-Phospho-D-glycerate + NAD+ <=> 3-Phosphonooxypyruvate + NADH + H+ (R01513, EC 1.1.1.95). Catalysed by D-3-phosphoglycerate dehydrogenase / 2-oxoglutarate reductase: ASL14_23180.
Step 2: 3-Phosphonooxypyruvate => O-Phospho-L-serine. O-Phospho-L-serine + 2-Oxoglutarate <=> 3-Phosphonooxypyruvate + L-Glutamate (R04173, EC 2.6.1.52). Catalysed by phosphoserine aminotransferase: ASL14_03865.
Step 3: O-Phospho-L-serine => L-Serine. O-Phospho-L-serine + H2O <=> L-Serine + Orthophosphate (R00582, EC 3.1.3.3). Catalysed by phosphoserine phosphatase: ASL14_25675.

Reaction sequence 6
Step 1: L-Serine => O-Acetyl-L-serine. L-Serine + Acetyl-CoA <=> O-Acetyl-L-serine + CoA (R00586, EC 2.3.1.30). Catalysed by serine O-acetyltransferase: ASL14_15285.
Step 2: O-Acetyl-L-serine + Hydrogen sulfide => L-Cysteine. O-Acetyl-L-serine + Hydrogen sulfide <=> L-Cysteine + Acetate (R00897, EC 2.5.1.47). Catalysed by cysteine synthase: ASL14_07040, ASL14_11570.

Reaction sequence 7
Step 1: Acetyl-CoA <=> Acetyl phosphate. Acetyl-CoA + Orthophosphate <=> CoA + Acetyl phosphate (R00230, EC 2.3.1.8). Catalysed by putative phosphotransacetylase: ASL14_00995.
Step 2: Acetyl phosphate <=> Acetate. ATP + Acetate <=> ADP + Acetyl phosphate (R00315, EC 2.7.2.1). Catalysed by acetate kinase: ASL14_23555.

Reaction sequence 8
Step 1: Glycine + Lipoylprotein <=> [Protein]-S8-aminomethyldihydrolipoyllysine + CO2 (R03425, EC 1.4.4.2). Catalysed by glycine cleavage system P protein (glycine dehydrogenase) subunit 2: ASL14_19505.
Step 2: [Protein]-S8-aminomethyldihydrolipoyllysine + Tetrahydrofolate <=> Dihydrolipoylprotein + 5,10-Methylenetetrahydrofolate + Ammonia (R04125, EC 2.1.2.10). Catalysed by glycine cleavage system T protein (aminomethyltransferase): ASL14_19515.
Step 3: Dihydrolipoylprotein => Lipoylprotein. Dihydrolipoylprotein + NAD+ <=> Lipoylprotein + NADH + H+ (R03815, EC 1.8.1.4). Catalysed by dihydrolipoyl dehydrogenase: ASL14_02910, ASL14_22925, ASL14_25920.
Step 4: From the substrate of step 2: Glycine + Tetrahydrofolate => Ammonia + 5,10-Methylenetetrahydrofolate. Glycine + Tetrahydrofolate + NAD+ <=> 5,10-Methylenetetrahydrofolate + Ammonia + CO2 + NADH + H+ (R01221, EC 1.4.1.27). Catalysed by glycine cleavage system P protein (glycine dehydrogenase) subunit 2: ASL14_19505; dihydrolipoyl dehydrogenase: ASL14_02910, ASL14_22925, ASL14_25920; glycine cleavage system T protein (aminomethyltransferase): ASL14_19515; glycine cleavage system H protein: ASL14_19520.

Reaction sequence 9 (genes listed for only part of it)
Step 1: D-Gluconic acid => 2-Dehydro-3-deoxy-D-gluconate. Reaction R01538. No gene is listed for this step.
Step 2: 2-Dehydro-3-deoxy-D-gluconate => 2-Dehydro-3-deoxy-6-phospho-D-gluconate. ATP + 2-Dehydro-3-deoxy-D-gluconate <=> ADP + 2-Dehydro-3-deoxy-6-phospho-D-gluconate (R01541, EC 2.7.1.45). Catalysed by 2-dehydro-3-deoxygluconokinase: ASL14_13630.
Step 3: 2-Dehydro-3-deoxy-6-phospho-D-gluconate <=> D-Glyceraldehyde 3-phosphate + Pyruvate (R05605, EC 4.1.2.14). Catalysed by 2-dehydro-3-deoxyphosphogluconate aldolase / (4S)-4-hydroxy-2-oxoglutarate aldolase: ASL14_13640.
Step 4: D-Glyceraldehyde 3-phosphate <=> 3-Phospho-D-glyceroyl phosphate. Reaction R01061 (ASL14_10925), as in step 6 of reaction sequence 2.
Step 5: 3-Phospho-D-glyceroyl phosphate <=> 3-Phospho-D-glycerate. Reaction R01512 (pgk), as in step 7 of reaction sequence 2.

Further reactions
- Acetyl-CoA => Malonyl-CoA. ATP + Acetyl-CoA + HCO3- <=> ADP + Orthophosphate + Malonyl-CoA (R00742, EC 6.4.1.2). Catalysed by acetyl-CoA carboxylase, biotin carboxylase subunit: ASL14_22820; acetyl-CoA carboxylase carboxyl transferase subunit alpha: ASL14_03140; acetyl-CoA carboxylase carboxyl transferase subunit beta: ASL14_03145; acetyl-CoA carboxylase biotin carboxyl carrier protein: ASL14_22815.
- Acetoacetyl-CoA <=> Acetyl-CoA. 2 Acetyl-CoA <=> CoA + Acetoacetyl-CoA (R00238, EC 2.3.1.9). Catalysed by acetyl-CoA C-acetyltransferase: ASL14_05600.
- Acetyl-CoA <=> Pyruvate. 2 Reduced ferredoxin + Acetyl-CoA + CO2 + 2 H+ <=> 2 Oxidized ferredoxin + Pyruvate + CoA (R01196, EC 1.2.7.1). Catalysed by pyruvate ferredoxin oxidoreductase alpha subunit: ASL14_23065; pyruvate ferredoxin oxidoreductase gamma subunit: ASL14_23060.
- D-Erythrose 4-phosphate + Glycerone phosphate => Sedoheptulose 1,7-bisphosphate. Sedoheptulose 1,7-bisphosphate <=> Glycerone phosphate + D-Erythrose 4-phosphate (R01829, EC 4.1.2.13). Catalysed by fructose-bisphosphate aldolase, class II: ASL14_11185.
- Pyruvate => Phosphoenolpyruvate. ATP + Pyruvate + Orthophosphate <=> AMP + Phosphoenolpyruvate + Diphosphate (R00206, EC 2.7.9.1). Catalysed by pyruvate, orthophosphate dikinase: ASL14_10485.
- Glycine => L-Serine. 5,10-Methylenetetrahydrofolate + Glycine + H2O <=> Tetrahydrofolate + L-Serine (R00945, EC 2.1.2.1). Catalysed by glycine hydroxymethyltransferase: ASL14_14465.
- (S)-Malate <=> Pyruvate. (S)-Malate + NAD+ <=> Pyruvate + CO2 + NADH + H+ (R00214, EC 1.1.1.38). Catalysed by malate dehydrogenase (oxaloacetate-decarboxylating): ASL14_04555, ASL14_18220, ASL14_18815, ASL14_21260, ASL14_22150.
- CO2 => Formate. CO2 + Hydrogen <=> Formate (R12754, EC 1.17.98.5, 1.17.98.-). Catalysed by FeS-containing electron transfer protein: ASL14_23710, ASL14_23720.
- Formate + Tetrahydrofolate => 10-Formyltetrahydrofolate. Tetrahydrofolate + Formate + ATP <=> ADP + Orthophosphate + 10-Formyltetrahydrofolate (R00943, EC 6.3.4.3). Catalysed by formate--tetrahydrofolate ligase: ASL14_05215.
- 10-Formyltetrahydrofolate => 5,10-Methenyltetrahydrofolate. 5,10-Methenyltetrahydrofolate + H2O <=> 10-Formyltetrahydrofolate + H+ (R01655, EC 3.5.4.9). Catalysed by methylenetetrahydrofolate dehydrogenase (NADP+) / methenyltetrahydrofolate cyclohydrolase: ASL14_07160, ASL14_22845; methenyltetrahydrofolate cyclohydrolase: ASL14_07165.
- 5,10-Methenyltetrahydrofolate => 5,10-Methylenetetrahydrofolate. 5,10-Methylenetetrahydrofolate + NADP+ <=> 5,10-Methenyltetrahydrofolate + NADPH (R01220, EC 1.5.1.5). Catalysed by methylenetetrahydrofolate dehydrogenase (NADP+) / methenyltetrahydrofolate cyclohydrolase: ASL14_07160, ASL14_22845.
- 3-Oxopropanoate => Acetyl-CoA. 3-Oxopropanoate + CoA + NAD+ <=> Acetyl-CoA + CO2 + NADH + H+ (R00705, EC 1.2.1.18, 1.2.1.27). Catalysed by malonate-semialdehyde dehydrogenase (acetylating) / methylmalonate-semialdehyde dehydrogenase: ASL14_05190.
- 3-Oxopropanoate => Acetyl-CoA. 3-Oxopropanoate + CoA + NADP+ <=> Acetyl-CoA + CO2 + NADPH + H+ (R00706, EC 1.2.1.18). Catalysed by malonate-semialdehyde dehydrogenase (acetylating) / methylmalonate-semialdehyde dehydrogenase: ASL14_05190.
- Dimethylamine => 2-(Methylthio)ethanesulfonate. Dimethylamine + Coenzyme M <=> 2-(Methylthio)ethanesulfonate + Methylamine (R09999, EC 2.1.1.247, 2.1.1.249). Catalysed by dimethylamine corrinoid protein: ASL14_01855.
- D-Ribose 5-phosphate <=> 5-Phospho-alpha-D-ribose 1-diphosphate. ATP + D-Ribose 5-phosphate <=> AMP + 5-Phospho-alpha-D-ribose 1-diphosphate (R01049, EC 2.7.6.1). Catalysed by ribose-phosphate pyrophosphokinase: ASL14_11705.
- (Z)-But-2-ene-1,2,3-tricarboxylate <=> (2S,3R)-3-Hydroxybutane-1,2,3-tricarboxylate. (2S,3R)-3-Hydroxybutane-1,2,3-tricarboxylate <=> (Z)-But-2-ene-1,2,3-tricarboxylate + H2O (R04425, EC 4.2.1.99). Catalysed by aconitate hydratase A / 2-methylisocitrate dehydratase: ASL14_08120.
- Pyruvate => Acetyl-CoA. Pyruvate + CoA + NAD+ <=> Acetyl-CoA + CO2 + NADH + H+ (R00209, EC 1.2.1.104). Catalysed by pyruvate dehydrogenase E1 component subunit alpha: ASL14_25935; pyruvate dehydrogenase E1 component subunit beta: ASL14_25930; dihydrolipoyl dehydrogenase: ASL14_02910, ASL14_22925, ASL14_25920; pyruvate dehydrogenase E2 component (dihydrolipoyllysine-residue acetyltransferase): ASL14_25925.
- Crotonoyl-CoA => Butanoyl-CoA. Butanoyl-CoA + NAD+ <=> Crotonoyl-CoA + NADH + H+ (R01171, EC 1.3.1.44). Catalysed by enoyl-[acyl-carrier protein] reductase / trans-2-enoyl-CoA reductase (NAD+): ASL14_02685, ASL14_19785.
- (S)-3-Hydroxybutanoyl-CoA <=> Acetoacetyl-CoA. (S)-3-Hydroxybutanoyl-CoA + NADP+ <=> Acetoacetyl-CoA + NADPH + H+ (R01976, EC 1.1.1.157). Catalysed by 3-hydroxybutyryl-CoA dehydrogenase: ASL14_23550.
- 2-Oxoglutarate => Succinyl-CoA. 2-Oxoglutarate + CoA + NAD+ <=> Succinyl-CoA + CO2 + NADH + H+ (R08549, EC 1.2.1.105). Catalysed by 2-oxoglutarate dehydrogenase E1 component: ASL14_04230; dihydrolipoyl dehydrogenase: ASL14_02910, ASL14_22925, ASL14_25920; 2-oxoglutarate dehydrogenase E2 component (dihydrolipoamide succinyltransferase): ASL14_04225.
- alpha-D-Glucose 6-phosphate <=> beta-D-Fructose 6-phosphate (R02740, EC 5.3.1.9). Catalysed by glucose-6-phosphate isomerase: ASL14_04855.
- L-Serine => Ammonia + Pyruvate. L-Serine <=> Pyruvate + Ammonia (R00220, EC 4.3.1.17, 4.3.1.19). Catalysed by L-serine dehydratase: ASL14_09890, ASL14_09895; threonine dehydratase: ASL14_07775.
- Formate => CO2. Formate + NAD+ <=> H+ + CO2 + NADH (R00519, EC 1.17.1.9). Catalysed by formate dehydrogenase major subunit: ASL14_20845.
- D-Gluconic acid => 6-Phospho-D-gluconate. ATP + D-Gluconic acid <=> ADP + 6-Phospho-D-gluconate (R01737, EC 2.7.1.12). Catalysed by gluconokinase: ASL14_09560.

Name of this pathway: Carbon metabolism - Paenibacillus sp. IHB B 3084
KEGG pathway paih01200
Class: Pathway map

Carbon metabolism is the most basic aspect of life. This map presents an overall view of central carbon metabolism, where the number of carbons is shown for each compound denoted by a circle, excluding a cofactor (CoA, CoM, THF, or THMPT) that is replaced by an asterisk. The map contains carbon utilization pathways of glycolysis (map00010), pentose phosphate pathway (map00030), and citrate cycle (map00020), and six known carbon fixation pathways (map00710 and map00720) as well as some pathways of methane metabolism (map00680). The six carbon fixation pathways are: (1) reductive pentose phosphate cycle (Calvin cycle) in plants and cyanobacteria that perform oxygenic photosynthesis, (2) reductive citrate cycle in photosynthetic green sulfur bacteria and some chemolithoautotrophs, (3) 3-hydroxypropionate bi-cycle in photosynthetic green nonsulfur bacteria, two variants of 4-hydroxybutyrate pathways in Crenarchaeota called (4) hydroxypropionate-hydroxybutyrate cycle and (5) dicarboxylate-hydroxybutyrate cycle, and (6) reductive acetyl-CoA pathway in methanogenic bacteria.

Modules complete in this genome
- Serine biosynthesis, glycerate-3P => serine (M00020)
- Cysteine biosynthesis, serine => cysteine (M00021)
- Formaldehyde assimilation, ribulose monophosphate pathway (M00345)
- Citrate cycle, first carbon oxidation, oxaloacetate => 2-oxoglutarate (M00010)
- Citrate cycle, second carbon oxidation, 2-oxoglutarate => oxaloacetate (M00011)
- Glycolysis, core module involving three-carbon compounds (M00002)
- Pentose phosphate pathway (Pentose phosphate cycle) (M00004)
- PRPP biosynthesis, ribose-5P => PRPP (M00005)
- Pentose phosphate pathway, oxidative phase, glucose-6P => ribulose-5P (M00006)
- Glycolysis (Embden-Meyerhof pathway), glucose => pyruvate (M00001)
- Pentose phosphate pathway, non-oxidative phase, fructose-6P => ribose-5P (M00007)
- Citrate cycle (TCA cycle, Krebs cycle) (M00009)
- Phosphate acetyltransferase-acetate kinase pathway, acetyl-CoA => acetate (M00579)
- Pentose phosphate pathway, archaea, fructose-6P => ribose-5P (M00580)
- Pyruvate oxidation, pyruvate => acetyl-CoA (M00307)
